One subsystem of Lactobacillus rhamnosus strain Lrh44 (Tjmoutinho/Lactobacillus), a genome-scale metabolic model of Lacticaseibacillus rhamnosus: 3 reactions and 3 genes.
The model file names no subsystems; reactions are grouped by the subsystem or pathway that their identifiers have in BiGG, VMH, KEGG or MetaCyc, so a group may be only a fragment of its pathway.

1. 4-hydroxy-5-phenyltetrahydro-1,3-oxazin-2-one:NAD+ oxidoreductase, EC 1.1.1.1
   NAD + 4-Hydroxy-5-phenyltetrahydro-1,3-oxazin-2-one <=> NADH + H+ + 5-Phenyl-1,3-oxazinane-2,4-dione  (cytosol)
   Genes: 47715_._173_._peg_._1766 or 47715_._173_._peg_._3144 or 47715_._173_._peg_._3217

2. alcophosphamide:NAD+ oxidoreductase, EC 1.1.1.1
   NADH + H+ + Aldophosphamide <=> NAD + Alcophosphamide  (cytosol)
   Genes: 47715_._173_._peg_._1766 or 47715_._173_._peg_._3144 or 47715_._173_._peg_._3217

3. 2-phenyl-1,3-propanediol monocarbamate:NAD+ oxidoreductase, EC 1.1.1.1
   NAD + 2-Phenyl-1,3-propanediol monocarbamate <=> NADH + H+ + 3-Carbamoyl-2-phenylpropionaldehyde  (cytosol)
   Genes: 47715_._173_._peg_._1766 or 47715_._173_._peg_._3144 or 47715_._173_._peg_._3217

Subsystem: Drug metabolism - cytochrome P450